Pathway: Carbapenem biosynthesis - Anabaena sp. YBS01
KEGG pathway ann00332
Organism: Anabaena sp. YBS01 (Prokaryotes > Bacteria > Cyanobacteriota > Anabaena)
The steps and any description are KEGG's general ones. This genome's genes are matched to them by orthology.
Only part of this genome's gene assignments is listed here.
Class: Metabolism > Biosynthesis of other secondary metabolites

Carbapenems are broad-spectrum beta-lactam antibiotics, which are often considered as the antibiotics of last resort. A naturally occurring carbapenem, thienamycin, was first discovered in Streptomyces cattleya. This diagram shows how a simple carbapenem, carbapenem-3-carboxylate, is synthesized from malonyl-CoA and pyrroline-5-carboxylate. For structurally complex carbapenems, such as thienamycin, olivanic acid, epi-thienamycin and carbapenems of the OA-6129 group, uncertainty remains about the mechanism and timing for the inversion of the C-5 carbapenam bridgehead, the desaturation of the C-2/C-3 bond and the attachment of the C-2 and C-6 side chains.

## Reactions
  L-Glutamate => L-Glutamyl 5-phosphate. ATP + L-Glutamate <=> ADP + L-Glutamyl 5-phosphate (R00239, EC 2.7.2.11). Catalysed by glutamate 5-kinase: proB (EH233_20375).
